Achromobacter xylosoxidans GCA_001457475.1 (cristalzucsd/Achromobacter_xylosoxidans): Glutamate metabolism
Organism: Achromobacter xylosoxidans
6 reactions and 12 genes.
The model file names no subsystems; reactions are grouped by the subsystem or pathway that their identifiers have in BiGG, VMH, KEGG or MetaCyc, so a group may be only a fragment of its pathway.

reaction | equation | compartment | EC | gene rule | PMID
Glutaminase | H2O + L-Glutamine => Ammonium + L-Glutamate | periplasm | 6.3.5.2, 4.3.3.6, 6.3.5.5, 1.4.7.1, 6.3.5.4, 3.5.1.2, 6.3.4.2, 1.4.1.13, 3.5.1.38 | (G_CKG70781__46__1 [CKG70781.1] and G_CKG70797__46__1 [CKG70797.1]) or G_CKH13867__46__1 [CKH13867.1] or G_CKH05809__46__1 [CKH05809.1] or G_CKH64859__46__1 [CKH64859.1] or G_CKI03750__46__1 [CKI03750.1] or G_CKI03775__46__1 [CKI03775.1] or G_CKI15066__46__1 [CKI15066.1] | -
Glutaminase | L-Glutamine + H2O => Ammonium + L-Glutamate | cytoplasm | 6.3.5.2, 4.3.3.6, 6.3.5.5, 1.4.7.1, 6.3.5.4, 3.5.1.2, 6.3.4.2, 1.4.1.13, 3.5.1.38 | (G_CKG70781__46__1 [CKG70781.1] and G_CKG70797__46__1 [CKG70797.1]) or G_CKH13867__46__1 [CKH13867.1] or G_CKH05809__46__1 [CKH05809.1] or G_CKH64859__46__1 [CKH64859.1] or G_CKI03750__46__1 [CKI03750.1] or G_CKI03775__46__1 [CKI03775.1] or G_CKI15066__46__1 [CKI15066.1] | -
Glutamate Decarboxylase | H+ + L-Glutamate => 4-Aminobutanoate + CO2 | cytoplasm | 4.1.1.15 | G_CKH08681__46__1 [CKH08681.1] | -
Glutamate dehydrogenase (NADP) | NADP+ + L-Glutamate + H2O <=> 2-Oxoglutarate + H+ + Ammonium + NADPH | cytoplasm | 1.4.1.13, 1.4.1.3, 1.4.1.4 | G_CKI22752__46__1 [CKI22752.1] or G_CKH33026__46__1 [CKH33026.1] or (G_CKG70781__46__1 [CKG70781.1] and G_CKG70797__46__1 [CKG70797.1]) | -
Glutamate synthase (NADPH) | 2-Oxoglutarate + H+ + L-Glutamine + NADPH => NADP+ + 2 L-Glutamate | cytoplasm | 1.4.1.13 | G_CKG70781__46__1 [CKG70781.1] and G_CKG70797__46__1 [CKG70797.1] | -
Glutamine synthetase | Ammonium + ATP + L-Glutamate => H+ + ADP + Phosphate + L-Glutamine | cytoplasm | 6.3.1.2 | G_CKH38828__46__1 [CKH38828.1] | -